Halopseudomonas (zimmermann-kogadeeva-group/Practical_Metabolic_modelling): Other Amino Acid Metabolism
Organism: an organism or community that the file does not name
4 reactions and 3 genes.
The model file names no subsystems; reactions are grouped by the subsystem or pathway that their identifiers have in BiGG, VMH, KEGG or MetaCyc, so a group may be only a fragment of its pathway.

reaction | equation | compartment | EC | gene rule | PMID
Amidase | Acetamide + H2O → Acetate + Ammonium | cytosol | 3.5.1.4 | FOUD01000014_1_120 | -
Choline dehydrogenase | Choline + NAD+ → Betaine aldehyde + H+ + NADH | cytosol | 1.1.1.1 | FOUD01000008_1_110 | -
G glutamyltransferase | L-Alanine + Reduced glutathione → Cys Gly + 5 L Glutamyl L alanine | cytosol | 2.3.2.2 | FOUD01000008_1_31 | -
NH4OH dissociation | H+ + Ammonium hydroxide ⇌ H2O + Ammonium | cytosol | - | - | -

Genes: FOUD01000014_1_120, FOUD01000008_1_110, FOUD01000008_1_31